Terpenoid backbone biosynthesis in Clostridioides difficile 630
Subsystem of Clostridium difficile 630 (csbl/Jenior_CdifficileGENRE_2021), a genome-scale metabolic model of Clostridioides difficile 630. It holds 13 reactions and 10 genes.
The model file names no subsystems; reactions are grouped by the subsystem or pathway that their identifiers have in BiGG, VMH, KEGG or MetaCyc, so a group may be only a fragment of its pathway.

1. dimethyallyl diphosphate:NADP+ oxidoreductase (rxn04996_c), EC 1.17.1.2
   NADPH + H+ + 1-Hydroxy-2-methyl-2-butenyl 4-diphosphate => H2O + NADP + DMAPP  (cytosol)
   Genes: 272563_._8_._peg_._1908

2. Dimethylallyl-diphosphate:isopentenyl-diphosphate (rxn01213_c), EC 2.5.1.1
   Isopentenyldiphosphate + DMAPP <=> PPi + H+ + Geranyldiphosphate  (cytosol)
   Genes: 272563_._8_._peg_._1264

3. Geranyl-diphosphate:isopentenyl-diphosphate geranyltrans-transferase (rxn01466_c), EC 2.5.1.10
   Isopentenyldiphosphate + Geranyldiphosphate <=> PPi + H+ + Farnesyldiphosphate  (cytosol)
   Genes: 272563_._8_._peg_._1264 or 272563_._8_._peg_._1264

4. trans,trans-Farnesyl-diphosphate:isopentenyl-diphosphate farnesyltranstransferase (rxn01486_c), EC 2.5.1.29
   Isopentenyldiphosphate + Farnesyldiphosphate => PPi + H+ + Geranylgeranyl diphosphate  (cytosol)
   Genes: 272563_._8_._peg_._3425

5. Undecaprenyl diphosphate synthase (rxn09345_c), EC 2.5.1.31
   8 Isopentenyldiphosphate + Farnesyldiphosphate <=> 8 PPi + 8 H+ + Bactoprenyl diphosphate  (cytosol)
   Genes: 272563_._8_._peg_._2248 or 272563_._8_._peg_._2889

6. 1-Deoxy-D-xylulose-5-phosphate isomeroreductase (rxn03958_c), EC 1.1.1.267
   NADP + 2-C-methyl-D-erythritol4-phosphate <=> NADPH + H+ + 1-deoxy-D-xylulose5-phosphate  (cytosol)
   Genes: 272563_._8_._peg_._2243

7. 1-hydroxy-2-methyl-2-(E)-butenyl 4-diphosphate reductase (dmpp) (rxn08352_c), EC 1.17.1.2
   NADH + H+ + 1-Hydroxy-2-methyl-2-butenyl 4-diphosphate => H2O + NAD + DMAPP  (cytosol)
   Genes: 272563_._8_._peg_._1908

8. ATP:(R)-mevalonate 5-phosphotransferase (rxn01607_c), EC 2.7.1.36
   ATP + Mevalonic acid => ADP + H+ + 5-phosphomevalonate  (cytosol)
   Genes: 272563_._8_._peg_._1895

9. isopentenyl-diphosphate:NAD+ oxidoreductase (rxn08756_c), EC 1.17.1.2
   NADH + H+ + 1-Hydroxy-2-methyl-2-butenyl 4-diphosphate => H2O + NAD + Isopentenyldiphosphate  (cytosol)
   Genes: 272563_._8_._peg_._1908

10. CTP: 2-C-Methyl-D-erythritol 4-phosphate cytidylyltransferase (rxn03907_c), EC 2.7.7.60
   CTP + 2-C-methyl-D-erythritol4-phosphate <=> PPi + 4--cytidine5-diphospho-2-C-methyl-D-erythritol  (cytosol)
   Genes: 272563_._8_._peg_._56

11. ATP:4-(Cytidine 5'-diphospho)-2-C-methyl-D-erythritol 2-phosphotransferase (rxn03908_c), EC 2.7.1.148
   ATP + 4--cytidine5-diphospho-2-C-methyl-D-erythritol => ADP + H+ + 2-phospho-4--cytidine5-diphospho-2-C-methyl-D-erythritol  (cytosol)
   Genes: 272563_._8_._peg_._3736

12. 2-Phospho-4-(cytidine 5'-diphospho)-2-C-methyl-D-erythritol CMP-lyase (cyclizing) (rxn03910_c), EC 4.6.1.12
   2-phospho-4--cytidine5-diphospho-2-C-methyl-D-erythritol <=> CMP + 2-C-methyl-D-erythritol2-4-cyclodiphosphate  (cytosol)
   Genes: 272563_._8_._peg_._57

13. isopentenyl-diphosphate:NAD(P)+ oxidoreductase (rxn04113_c), EC 1.17.1.2
   NADPH + H+ + 1-Hydroxy-2-methyl-2-butenyl 4-diphosphate => H2O + NADP + Isopentenyldiphosphate  (cytosol)
   Genes: 272563_._8_._peg_._1908

Genes: 272563_._8_._peg_._1908, 272563_._8_._peg_._3425, 272563_._8_._peg_._2243, 272563_._8_._peg_._57, 272563_._8_._peg_._3736, 272563_._8_._peg_._1895, 272563_._8_._peg_._56, 272563_._8_._peg_._1264, 272563_._8_._peg_._2248, 272563_._8_._peg_._2889